A KEGG organism pathway
Organism: Streptomyces sp. HP-A2021 (Prokaryotes > Bacteria > Actinomycetota > Streptomyces)
Projected from a reference pathway through KEGG orthologs, so not all of it need apply to this organism.
Only part of this genome's gene assignments is listed here.

[Reactions]
  D-Glucose 1-phosphate <=> D-Glucose 6-phosphate (R08639, EC 5.4.2.2). Catalysed by phosphoglucomutase: pgm (MQE23_01005).
  D-Glucose => D-Glucose 6-phosphate. ATP + D-Glucose <=> ADP + D-Glucose 6-phosphate (R00299, EC 2.7.1.2). Catalysed by glucokinase: MQE23_24650.

Name of this pathway: Streptomycin biosynthesis - Streptomyces sp. HP-A2021
KEGG pathway sthp00521
Class: Metabolism > Biosynthesis of other secondary metabolites
